A KEGG organism pathway
Organism: Xylella fastidiosa 9a5c (Prokaryotes > Bacteria > other Gammaproteobacteria > Xylella)
Derived from the reference map by orthology, which does not show that the pathway is active here.

[Reaction sequence 1 (genes listed for only part of it)]
1) Acetyl-CoA + Oxaloacetate <=> Citrate. Citrate + CoA <=> Acetyl-CoA + H2O + Oxaloacetate (R00351, EC 2.3.3.1). Catalysed by citrate synthase: XF_1535.
2) Citrate <=> cis-Aconitate. Citrate <=> cis-Aconitate + H2O (R01325, EC 4.2.1.3). Catalysed by aconitate hydratase 2 / 2-methylisocitrate dehydratase: XF_0292; aconitate hydratase A / 2-methylisocitrate dehydratase: XF_0290.
3) cis-Aconitate <=> Isocitrate. Isocitrate <=> cis-Aconitate + H2O (R01900, EC 4.2.1.3). Catalysed by aconitate hydratase 2 / 2-methylisocitrate dehydratase: XF_0292; aconitate hydratase A / 2-methylisocitrate dehydratase: XF_0290.
4) Isocitrate => Glyoxylate. Reaction R00479. No gene is listed for this step.
5) Acetyl-CoA + Glyoxylate => (S)-Malate. Reaction R00472 or R00473 then R10612. No gene is listed for this step.
6) (S)-Malate <=> Oxaloacetate. (S)-Malate + NAD+ <=> Oxaloacetate + NADH + H+ (R00342, EC 1.1.1.37). Catalysed by malate dehydrogenase: XF_1211.

[Further reactions]
  Acetoacetyl-CoA => (R)-3-Hydroxybutanoyl-CoA. (R)-3-Hydroxybutanoyl-CoA + NADP+ <=> Acetoacetyl-CoA + NADPH + H+ (R01977, EC 1.1.1.36). Catalysed by acetoacetyl-CoA reductase: XF_0319.
  Glycine => L-Serine. 5,10-Methylenetetrahydrofolate + Glycine + H2O <=> Tetrahydrofolate + L-Serine (R00945, EC 2.1.2.1). Catalysed by glycine hydroxymethyltransferase: XF_0946.
  Glycine => Ammonia. Glycine + Tetrahydrofolate + NAD+ <=> 5,10-Methylenetetrahydrofolate + Ammonia + CO2 + NADH + H+ (R01221, EC 1.4.1.27). Catalysed by glycine cleavage system P protein (glycine dehydrogenase): XF_1385; dihydrolipoyl dehydrogenase: XF_0868, XF_1548; glycine cleavage system T protein (aminomethyltransferase): XF_0183; glycine cleavage system H protein: XF_0181.
  L-Glutamate => L-Glutamine. ATP + L-Glutamate + Ammonia <=> ADP + Orthophosphate + L-Glutamine (R00253, EC 6.3.1.2). Catalysed by glutamine synthetase: XF_1842.
  Acetate => Acetyl-CoA. ATP + Acetate + CoA <=> AMP + Diphosphate + Acetyl-CoA (R00235, EC 6.2.1.1). Catalysed by acetyl-CoA synthetase: XF_2255.
  4-Hydroxy-2-oxoglutarate <=> Pyruvate + Glyoxylate (R00470, EC 4.1.3.42). Catalysed by 2-dehydro-3-deoxyphosphogluconate aldolase / (4S)-4-hydroxy-2-oxoglutarate aldolase: XF_1061.
  N-Formylderivatives => Formate. 10-Formyltetrahydrofolate + H2O <=> Formate + Tetrahydrofolate (R00944, EC 3.5.1.10). Catalysed by formyltetrahydrofolate deformylase: XF_1831.

The pathway described above: Glyoxylate and dicarboxylate metabolism - Xylella fastidiosa 9a5c
KEGG pathway xfa00630
Class: Metabolism > Carbohydrate metabolism

[Modules complete in this genome]
  Glycine cleavage system (M00621)
